Nitrogen cycle - Schaalia odontolytica
KEGG pathway soo01310
Organism: Schaalia odontolytica (Prokaryotes > Bacteria > Actinomycetota > Schaalia)
The steps and any description are KEGG's general ones. This genome's genes are matched to them by orthology.
Class: Pathway map

Denitrification, nitrate => nitrogen (module M00529, partly present)
1) Nitrate => Nitrite. Nitrite + Acceptor + H2O <=> Nitrate + Reduced acceptor (R00798, EC 1.7.99.-). Catalysed by nitrate reductase / nitrite oxidoreductase, alpha subunit: FBF35_01050; nitrate reductase / nitrite oxidoreductase, beta subunit: narH (FBF35_01055); nitrate reductase gamma subunit: narI (FBF35_01065).
2) Nitrite => Nitric oxide. Nitric oxide + H2O + Ferricytochrome c <=> Nitrite + Ferrocytochrome c + H+ (R00783, EC 1.7.2.1). Catalysed by nitrite reductase (NO-forming): FBF35_09755. Alternatively: Nitric oxide + H2O + Oxidized azurin <=> Nitrite + Reduced azurin + H+ (R00785, EC 1.7.2.1). Catalysed by nitrite reductase (NO-forming): FBF35_09755.
3) Nitric oxide => Nitrous oxide. Reaction R00294. No gene is listed for this step.
4) Nitrous oxide => Nitrogen. Reaction R02804. No gene is listed for this step.

Further reactions
- Nitrate => Nitrite. Nitrate + Hydroquinone <=> Nitrite + Quinone + H2O (R09497, EC 1.7.5.1). Catalysed by nitrate reductase / nitrite oxidoreductase, alpha subunit: FBF35_01050; nitrate reductase / nitrite oxidoreductase, beta subunit: narH; nitrate reductase gamma subunit: narI.
